Path2Models BMID000000140395: Naphthalene degradation
Organism: Xylanimonas cellulosilytica (strain DSM 15894 / CECT 5975 / LMG 20990 / XIL07)
6 reactions and 2 genes.
The model assigns no subsystems; reactions are grouped by the KEGG pathway of their KEGG reaction, so a group may be only a fragment of its pathway. Arrows are two-way because the pipeline did not curate directions.

- H2O + NADP(+) + 2,5-dihydroxybenzoate ⇌ H(+) + salicylate + dioxygen + NADPH in the intracellular. salicylate,NADPH:oxygen oxidoreductase (5-hydroxylating) (EC 1.14.13.-), encoded by Xcel_0433.
- H2O + (1-naphthyl)methanol + NAD(+) ⇌ H(+) + NADH(2-) + dioxygen + 1-methylnaphthalene in the intracellular. R06916 (EC 1.14.13.-), encoded by Xcel_0433.
- H(+) + NADH(2-) + 1-naphthaldehyde ⇌ (1-naphthyl)methanol + NAD(+) in the intracellular. 1-hydroxymethylnaphthalene:NAD+ oxidoreductase (EC 1.1.1.1), encoded by Xcel_2405.
- H2O + (2-naphthyl)methanol + NAD(+) ⇌ H(+) + NADH(2-) + dioxygen + 2-methylnaphthalene in the intracellular. R06926 (EC 1.14.13.-), encoded by Xcel_0433.
- H(+) + NADH(2-) + 2-naphthaldehyde ⇌ (2-naphthyl)methanol + NAD(+) in the intracellular. (2-naphthyl)methanol:NAD+ oxidoreductase (EC 1.1.1.1, 1.1.1.90), encoded by Xcel_2405.
- H2O + NAD(+) + 2,5-dihydroxybenzoate ⇌ H(+) + NADH(2-) + salicylate + dioxygen in the intracellular. R07709 (EC 1.14.13.-), encoded by Xcel_0433.

Genes: Xcel_0433, Xcel_2405